# Cardiolipin Biosynthesis CL(14:0/14:0/i-16:0/a-17:0) (SMP0273648)

Organism: Mus musculus
Category: Metabolite Pathway / Metabolic

## Summary
Cardiolipin (CL) is an important component of the inner mitochondrial membrane where it constitutes about 20% of the total lipid composition. It is essential for the optimal function of numerous enzymes that are involved in mitochondrial energy metabolism (Wikipedia). Cardiolipin biosynthesis occurs mainly in the mitochondria, but there also exists an alternative synthesis route for CDP-diacylglycerol that takes place in the endoplasmic reticulum. This second route may supplement this pathway. All membrane-localized enzymes are coloured dark green in the image. First, dihydroxyacetone phosphate (or glycerone phosphate) from glycolysis is used by the cytosolic enzyme glycerol-3-phosphate dehydrogenase [NAD(+)] to synthesize sn-glycerol 3-phosphate. Second, the mitochondrial outer membrane enzyme glycerol-3-phosphate acyltransferase esterifies an acyl-group to the sn-1 position of sn-glycerol 3-phosphate to form 1-acyl-sn-glycerol 3-phosphate (lysophosphatidic acid or LPA). Third, the enzyme 1-acyl-sn-glycerol-3-phosphate acyltransferase converts LPA into phosphatidic acid (PA or 1,2-diacyl-sn-glycerol 3-phosphate) by esterifying an acyl-group to the sn-2 position of the glycerol backbone. PA is then transferred to the inner mitochondrial membrane to continue cardiolipin synthesis. Fourth, magnesium-dependent phosphatidate cytidylyltransferase catalyzes the conversion of PA into CDP-diacylglycerol. Fifth, CDP-diacylglycerol--glycerol-3-phosphate 3-phosphatidyltransferase synthesizes phosphatidylglycerophosphate (PGP). Sixth, phosphatidylglycerophosphatase and protein-tyrosine phosphatase dephosphorylates PGP to form phosphatidylglycerol (PG). Last, cardiolipin synthase catalyzes the synthesis of cardiolipin by transferring a phosphatidyl group from a second CDP-diacylglycerol to PG. It requires a divalent metal cation cofactor.

## References
PMID 3027100, PMID 3755721, PMID 3015943, PMID 1721057, PMID 16682971, PMID 16141072